Thiamine metabolism - Enterobacter sp. N18-03635
KEGG pathway enb00730
Organism: Enterobacter sp. N18-03635 (Prokaryotes > Bacteria > Enterobacteria > Enterobacter)
Derived from the reference map by orthology, which does not show that the pathway is active here.
Class: Metabolism > Metabolism of cofactors and vitamins

## Thiamine biosynthesis, prokaryotes, AIR (+ DXP/tyrosine) => TMP/TPP (module M00127, complete in this genome)
1) Sulfur-carrier protein => Adenylyl-[sulfur-carrier protein]. Sulfur-carrier protein + ATP <=> Adenylyl-[sulfur-carrier protein] + Diphosphate (R07459, EC 2.7.7.73). Catalysed by sulfur carrier protein ThiS adenylyltransferase: ELK40_01835.
2) Adenylyl-[sulfur-carrier protein] => Thiocarboxy-[sulfur-carrier protein]. [Enzyme]-S-sulfanylcysteine + Adenylyl-[sulfur-carrier protein] + Reduced acceptor <=> AMP + Thiocarboxy-[sulfur-carrier protein] + [Enzyme]-cysteine + Acceptor (R07461, EC 2.8.1.4). Catalysed by tRNA uracil 4-sulfurtransferase: thiI (ELK40_05480).
3) New starting compound: L-Tyrosine => Iminoglycine. L-Tyrosine + S-Adenosyl-L-methionine + Reduced acceptor <=> Iminoglycine + 4-Cresol + 5'-Deoxyadenosine + L-Methionine + Acceptor (R10246, EC 4.1.99.19). Catalysed by 2-iminoacetate synthase: thiH (ELK40_01820).
4) 1-Deoxy-D-xylulose 5-phosphate + Iminoglycine + Thiocarboxy-[sulfur-carrier protein] => 2-[(2R,5Z)-2-Carboxy-4-methylthiazol-5(2H)-ylidene]ethyl phosphate. 1-Deoxy-D-xylulose 5-phosphate + Iminoglycine + Thiocarboxy-[sulfur-carrier protein] <=> 2-[(2R,5Z)-2-Carboxy-4-methylthiazol-5(2H)-ylidene]ethyl phosphate + Sulfur-carrier protein + 2 H2O (R10247, EC 2.8.1.10). Catalysed by thiazole synthase: ELK40_01825.
5) 2-[(2R,5Z)-2-Carboxy-4-methylthiazol-5(2H)-ylidene]ethyl phosphate => 2-(2-Carboxy-4-methylthiazol-5-yl)ethyl phosphate. Reaction R09977. No gene is listed for this step.
6) New starting compound: Aminoimidazole ribotide => 4-Amino-2-methyl-5-(phosphooxymethyl)pyrimidine. Aminoimidazole ribotide + S-Adenosyl-L-methionine <=> 4-Amino-2-methyl-5-(phosphooxymethyl)pyrimidine + 5'-Deoxyadenosine + L-Methionine + Formate + CO (R03472, EC 4.1.99.17). Catalysed by phosphomethylpyrimidine synthase: thiC (ELK40_01845).
7) 4-Amino-2-methyl-5-(phosphooxymethyl)pyrimidine => 4-Amino-5-hydroxymethyl-2-methylpyrimidine diphosphate. ATP + 4-Amino-2-methyl-5-(phosphooxymethyl)pyrimidine <=> ADP + 4-Amino-5-hydroxymethyl-2-methylpyrimidine diphosphate (R04509, EC 2.7.4.7). Catalysed by hydroxymethylpyrimidine/phosphomethylpyrimidine kinase: thiD (ELK40_15120).
8) 4-Amino-5-hydroxymethyl-2-methylpyrimidine diphosphate + 2-(2-Carboxy-4-methylthiazol-5-yl)ethyl phosphate => Thiamin monophosphate. 4-Amino-5-hydroxymethyl-2-methylpyrimidine diphosphate + 2-(2-Carboxy-4-methylthiazol-5-yl)ethyl phosphate <=> Thiamin monophosphate + Diphosphate + CO2 (R10712, EC 2.5.1.3). Catalysed by thiamine-phosphate pyrophosphorylase: ELK40_01840.
9) Thiamin monophosphate => Thiamin diphosphate. ATP + Thiamin monophosphate <=> ADP + Thiamin diphosphate (R00617, EC 2.7.4.16). Catalysed by thiamine-monophosphate kinase: ELK40_05455.

## Thiamine salvage pathway, HMP/HET => TMP (module M00899, complete in this genome)
1) 5-(2-Hydroxyethyl)-4-methylthiazole => 4-Methyl-5-(2-phosphooxyethyl)thiazole. ATP + 5-(2-Hydroxyethyl)-4-methylthiazole <=> ADP + 4-Methyl-5-(2-phosphooxyethyl)thiazole (R04448, EC 2.7.1.50). Catalysed by hydroxyethylthiazole kinase: ELK40_15125.
2) New starting compound: 4-Amino-5-hydroxymethyl-2-methylpyrimidine => 4-Amino-2-methyl-5-(phosphooxymethyl)pyrimidine. ATP + 4-Amino-5-hydroxymethyl-2-methylpyrimidine <=> ADP + 4-Amino-2-methyl-5-(phosphooxymethyl)pyrimidine (R03471, EC 2.7.1.49). Catalysed by hydroxymethylpyrimidine/phosphomethylpyrimidine kinase: thiD.
3) 4-Amino-2-methyl-5-(phosphooxymethyl)pyrimidine => 4-Amino-5-hydroxymethyl-2-methylpyrimidine diphosphate. Reaction R04509 (thiD), as in step 7 of module M00127.
4) 4-Amino-5-hydroxymethyl-2-methylpyrimidine diphosphate + 4-Methyl-5-(2-phosphooxyethyl)thiazole => Thiamin monophosphate. 4-Amino-5-hydroxymethyl-2-methylpyrimidine diphosphate + 4-Methyl-5-(2-phosphooxyethyl)thiazole <=> Diphosphate + Thiamin monophosphate (R03223, EC 2.5.1.3). Catalysed by thiamine-phosphate pyrophosphorylase: ELK40_01840.

## Further reactions
  Thiamin monophosphate => Thiamine. Thiamin monophosphate + H2O <=> Thiamine + Orthophosphate (R02135, EC 3.1.3.1, 3.1.3.100). Catalysed by alkaline phosphatase: ELK40_05280; ribosome biogenesis GTPase / thiamine phosphate phosphatase: rsgA (ELK40_02750).
  Thiamin diphosphate => Thiamin monophosphate. Thiamin diphosphate + H2O <=> Thiamin monophosphate + Orthophosphate (R00615, EC 3.6.1.-). Catalysed by ribosome biogenesis GTPase / thiamine phosphate phosphatase: rsgA.
  Thiamin diphosphate => Thiamin triphosphate. Thiamin diphosphate + ADP <=> Thiamin triphosphate + AMP (R11319, EC 2.7.4.3). Catalysed by adenylate kinase: ELK40_05820.
  Thiamine => Thiamin monophosphate. ATP + Thiamine <=> ADP + Thiamin monophosphate (R02134, EC 2.7.1.89). Catalysed by thiamine kinase: ELK40_09005.
  D-Glyceraldehyde 3-phosphate + Pyruvate => 1-Deoxy-D-xylulose 5-phosphate. Pyruvate + D-Glyceraldehyde 3-phosphate <=> 1-Deoxy-D-xylulose 5-phosphate + CO2 (R05636, EC 2.2.1.7). Catalysed by 1-deoxy-D-xylulose-5-phosphate synthase: ELK40_05465.
  [Enzyme]-cysteine + L-Cysteine => [Enzyme]-S-sulfanylcysteine. [Enzyme]-cysteine + L-Cysteine <=> [Enzyme]-S-sulfanylcysteine + L-Alanine (R07460, EC 2.8.1.7). Catalysed by cysteine desulfurase: ELK40_16950.

## Compounds on the reference map, across all species
NAD+; Pyridoxal phosphate; Pyruvate; Glycine; Thiamin diphosphate; L-Tyrosine; L-Cysteine; D-Glyceraldehyde 3-phosphate; Thiamine; Thiamin monophosphate; 4-Amino-5-hydroxymethyl-2-methylpyrimidine; Thiamine acetic acid; Thiamin triphosphate; Aminoimidazole ribotide; 5-(2-Hydroxyethyl)-4-methylthiazole; 4-Methyl-5-(2-phosphooxyethyl)thiazole; 4-Amino-2-methyl-5-(phosphooxymethyl)pyrimidine; 4-Amino-5-hydroxymethyl-2-methylpyrimidine diphosphate; Thiamine aldehyde; 1-Deoxy-D-xylulose 5-phosphate; Iminoglycine; Sulfur-carrier protein; [Enzyme]-cysteine; [Enzyme]-S-sulfanylcysteine; Adenylyl-[sulfur-carrier protein]; Thiocarboxy-[sulfur-carrier protein]; N-Formyl-4-amino-5-aminomethyl-2-methylpyrimidine; 2-[(2R,5Z)-2-Carboxy-4-methylthiazol-5(2H)-ylidene]ethyl phosphate; 2-(2-Carboxy-4-methylthiazol-5-yl)ethyl phosphate; 4-Amino-5-aminomethyl-2-methylpyrimidine; ADP-5-ethyl-4-methylthiazole-2-carboxylate

## Modules complete in this genome
  Thiamine biosynthesis, prokaryotes, AIR (+ DXP/tyrosine) => TMP/TPP (M00127)
  Thiamine salvage pathway, HMP/HET => TMP (M00899)

## Related pathways
  Glycolysis / Gluconeogenesis; Purine metabolism; Glycine, serine and threonine metabolism; Cysteine and methionine metabolism; Phenylalanine, tyrosine and tryptophan biosynthesis; Vitamin B6 metabolism
